AGORA2 Streptococcus agalactiae GB00219: Reactions with no subsystem
Organism: Streptococcus agalactiae GB00219
13 reactions and 18 genes.

1. ATP synthase (four protons for one ATP), EC 3.6.3.14
   ADP [cytosol] + 4 H+ [extracellular space] + phosphate [cytosol] → ATP [cytosol] + H2O [cytosol] + 3 H+ [cytosol]
   Genes: SAG0317_RS15635 and (SAG0317_RS15645 or WP_000068054.1) and SAG0317_RS15625 and unknown gene and SAG0317_RS15630 and SAG0317_RS15640 and unknown genes
   MetaNetX MNXR81785

2. cytochrome oxidase bd (ubiquinol-8: 2 protons), EC 1.10.3.14
   2 H+ [cytosol] + 0.5 O2 [cytosol] + Ubiquinol-8 [cytosol] → H2O [cytosol] + 2 H+ [extracellular space] + Ubiquinone-8 [cytosol]
   Genes: 1154908.3.656.peg or 1154908.3.657.peg
   MetaNetX MNXR55178

3. flavin reductase (NAD), EC 1.5.1.36, 1.5.1.41
   H+ + NADH + Riboflavin → NAD+ + Reduced riboflavin  (cytosol)
   Genes: SAG0317_RS13505
   MetaNetX MNXR82867

4. ferredoxin oxidoreductase, EC 1.18.1.2
   Reduced ferredoxin + NADP+ ⇌ Oxidized ferredoxin + H+ + NADPH  (cytosol)
   Genes: WP_001044158.1
   MetaNetX MNXR2293

5. hydrogenase (ubiquinone-8: 2 protons), EC 1.12.99.6
   Hydrogen [cytosol] + 2 H+ [cytosol] + Ubiquinone-8 [cytosol] → 2 H+ [extracellular space] + Ubiquinol-8 [cytosol]
   Genes: unknown genes and (WP_000151500.1 or SAG0317_RS13965) and unknown genes
   MetaNetX MNXR69266

6. NADH dehydrogenase (ubiquinone-8 ), EC 1.6.5.3
   H+ + NADH + Ubiquinone-8 → NAD+ + Ubiquinol-8  (cytosol)
   Genes: WP_000659009.1 or SAG0317_RS15030 or SAG0317_RS13960 or QOR44_RS02615 [WP_000367664.1]
   MetaNetX MNXR83430

7. NADH dehydrogenase (ubiquinone-8 & 3.5 protons), EC 1.6.5.3
   4.5 H+ [cytosol] + NADH [cytosol] + Ubiquinone-8 [cytosol] → 3.5 H+ [extracellular space] + NAD+ [cytosol] + Ubiquinol-8 [cytosol]
   Genes: nox [WP_000036813.1] or WP_000137253.1
   MetaNetX MNXR83431

8. NADH dehydrogenase (demethylmenaquinone-8 & 2.8 protons), EC 1.6.5.3
   2-Demethylmenaquinone 8 [cytosol] + 3.8 H+ [cytosol] + NADH [cytosol] → 2-Demethylmenaquinol 8 [cytosol] + 2.8 H+ [extracellular space] + NAD+ [cytosol]
   Genes: WP_000137253.1 or nox [WP_000036813.1]
   MetaNetX MNXR69517

9. NADH dehydrogenase (demethylmenaquinone-8 & 0 protons), EC 1.6.5.3
   2-Demethylmenaquinone 8 + H+ + NADH → 2-Demethylmenaquinol 8 + NAD+  (cytosol)
   Genes: WP_000659009.1 or SAG0317_RS15030 or SAG0317_RS13960 or QOR44_RS02615 [WP_000367664.1]
   MetaNetX MNXR26765

10. cytochrome oxidase bd (menaquinol-8: 2 protons), EC 1.10.3.12
   2 H+ [cytosol] + Menaquinol 8 [cytosol] + 0.5 O2 [cytosol] → H2O [cytosol] + 2 H+ [extracellular space] + Menaquinone 8 [cytosol]
   Genes: 1154908.3.656.peg or 1154908.3.657.peg
   MetaNetX MNXR68616

11. NADH dehydrogenase (menaquinone-8 & 0 protons), EC 1.6.5.3
   H+ + Menaquinone 8 + NADH → Menaquinol 8 + NAD+  (cytosol)
   Genes: SAG0317_RS15030 or WP_000659009.1 or QOR44_RS02615 [WP_000367664.1] or SAG0317_RS13960
   MetaNetX MNXR83428

12. NADH dehydrogenase (menaquinone-8 & 2 protons), EC 1.6.5.3
   3 H+ [cytosol] + Menaquinone 8 [cytosol] + NADH [cytosol] → 2 H+ [extracellular space] + Menaquinol 8 [cytosol] + NAD+ [cytosol]
   Genes: nox [WP_000036813.1] or WP_000137253.1
   MetaNetX MNXR69516

13. bio1
   0.0079397 10-Formyltetrahydrofolate + 0.0079397 2-Demethylmenaquinone 8 + 0.0079397 5-Methyltetrahydrofolate + 0.0079397 acyl carrier protein + 0.0018061 Peptidoglycan polymer (n subunits) + 0.0079397 Adenosylcobalamin + 0.0018061 Anteisoheptadecanoyllipoteichoic acid (n=24), linked, unsubstituted + 0.0018061 Anteisoheptadecanoyllipoteichoic acid (n=24), linked, N-acetyl-D-glucosamine + 0.0018061 Anteisoheptadecanoyllipoteichoic acid (n=24), linked, D-alanine substituted + 0.0018061 Anteisoheptadecanoyllipoteichoic acid (n=24), linked, glucose substituted + 0.26756 L-alanine + 0.0079397 S-Adenosyl-L-methionine + 0.1934 L-arginine + 0.14833 L-asparagine + 0.14833 L-aspartate + 41.2914 ATP + 0.0079397 calcium(2+) + 0.0079397 Chloride + 0.0085871 cardiolipin (tetraoctadecanoyl, n-C18:0) + 0.0085871 cardiolipin (14-methyl-hexadecanoyl, anteiso-C17) + 0.0085871 cardiolipin (15-methyl-hexadecanoyl, iso-C17) + 0.0079397 CoA + 0.0079397 Co2+ + 0.026124 CTP + 0.0079397 Cu2+ + 0.056954 L-cysteine + 0.01739 dATP + 0.0094877 dCTP + 0.0094877 dGTP + DNA replication + 0.01739 dTTP + 0.0079397 FAD + 0.0079397 Fe2+ + 0.0079397 Fe3+ + 0.261 L-glutamine + 0.261 L-glutamate + 0.40933 Glycine + 0.0018061 glycerol teichoic acid (n=45), linked, unsubstituted + 0.0018061 glycerol teichoic acid (n=45), linked, D-ala substituted + 0.0018061 glycerol teichoic acid (n=45), linked, glucose substituted + 0.0079397 Reduced glutathione + 0.042403 GTP + 41.257 H+ + 0.081948 L-histidine + 0.0018061 Isoheptadecanoyllipoteichoic acid (n=24), linked, unsubstituted + 0.0018061 Isoheptadecanoyllipoteichoic acid (n=24), linked, N-acetyl-D-glucosamine + 0.0018061 Isoheptadecanoyllipoteichoic acid (n=24), linked, D-alanine substituted + 0.0018061 Isoheptadecanoyllipoteichoic acid (n=24), linked, glucose substituted + 0.27043 L-isoleucine + 0.0079397 potassium + 0.34746 L-leucine + 0.3237 L-lysine + 0.1135 L-methionine + 0.0079397 magnesium + 0.0079397 Mn2+ + 0.0079397 Menaquinone 8 + 0.0079397 NAD+ + 0.0079397 NADP+ + 0.0085871 phosphatidylethanolamine (dioctadecanoyl, n-C18:0) + 0.0085871 Phosphatidylethanolamine (14-methyl-hexadecanoyl, anteiso-C17) + 0.0085871 Phosphatidylethanolamine (15-methyl-hexadecanoyl, iso-C17) + 0.0085871 Phosphatidylglycerol (dioctadecanoyl, n-C18:0) + 0.0085871 Phosphatidylglycerol (14-methyl-hexadecanoyl, anteiso-C17) + 0.0085871 Phosphatidylglycerol (15-methyl-hexadecanoyl, iso-C17) + 0.17619 L-phenylalanine + 0.0079397 Protoheme + 0.16103 L-proline + Protein biosynthesis + 0.0079397 Putrescine + 0.0079397 Pyridoxal 5-phosphate + 0.0079397 Ubiquinone-8 + 0.0079397 Riboflavin + RNA transcription + 0.21675 L-serine + 0.0079397 Siroheme + 0.0079397 sulfate + 0.0079397 Spermidine + 0.0018061 Stearoyllipoteichoic acid (n=24), linked, unsubstituted + 0.0018061 Stearoyllipoteichoic acid (n=24), linked, N-acetyl-D-glucosamine + 0.0018061 Stearoyllipoteichoic acid (n=24), linked, D-alanine substituted + 0.0018061 Stearoyllipoteichoic acid (n=24), linked, glucose substituted + 0.0018061 minor teichoic acid (acetylgalactosamine glucose phosphate, n=30) + 0.0079397 5,6,7,8-Tetrahydrofolate + 0.0079397 Thiamine diphosphate + 0.18684 L-threonine + 0.054496 L-tryptophan + 0.11104 L-tyrosine + 0.0018061 Undecaprenyl diphosphate + 0.028225 UTP + 0.30772 L-valine + 0.0079397 Zinc → 0.0072242 Peptidoglycan polymer (n-1 subunits) + 41.257 ADP + 0.0079397 apoprotein + Produced biomass + 0.0079397 Cobinamide + 0.0079397 5,6-Dimethylbenzimidazole + 45.354 H2O + 41.2491 phosphate + 0.1849 Diphosphate  (cytosol)